AGORA 1.03 Stenotrophomonas maltophilia D457: Nucleotide salvage pathway
Organism: Stenotrophomonas maltophilia D457
4 reactions and 3 genes.

- Adenine + 5-Phospho-alpha-D-ribose 1-diphosphate → AMP + Diphosphate in the cytosol. Adenine Phosphoribosyltransferase (EC 2.4.2.7, 2.4.2.8), encoded by g.25005.CDS.1112.
- Guanine + 5-Phospho-alpha-D-ribose 1-diphosphate → GMP + Diphosphate in the cytosol. Guanine Phosphoribosyltransferase (EC 2.4.2.22, 2.4.2.7, 2.4.2.8), encoded by g.25005.CDS.3130.
- Hypoxanthine + 5-Phospho-alpha-D-ribose 1-diphosphate → IMP + Diphosphate in the cytosol. Hypoxanthine Phosphoribosyltransferase (Hypoxanthine) (EC 2.4.2.8), encoded by g.25005.CDS.3130.
- 5-Phospho-alpha-D-ribose 1-diphosphate + uracil → Diphosphate + UMP in the cytosol. uracil phosphoribosyltransferase (EC 2.4.2.9), encoded by g.25005.CDS.1099 and unknown gene.